One subsystem of Roseibacterium-elongatum (paromita98/RECONSTRUCTION-OF-GENOME-SCALE-METABOLIC-MODEL), a genome-scale metabolic model of Roseicyclus elongatus: 3 reactions and 5 genes.

1. ATP phosphohydrolase (protein-secreting), EC 7.1.2.2, 3.6.3.14
   H2O + ATP → Phosphate + H+ + ADP  (cytosol)
   Genes: NZ_CP004372_1_1868873_1870408 or NZ_CP004372_1_2251931_2252971 or NZ_CP004372_1_2356449_2355784 or NZ_CP004372_1_2799823_2800569 or NZ_CP004372_1_2938859_2937786

2. F(1)-ATPase, EC 7.1.2.2, 3.6.3.14
   Phosphate [cytosol] + ADP [cytosol] + 4 H+ [extracellular space] → H2O [cytosol] + 3 H+ [cytosol] + ATP [cytosol]
   Genes: NZ_CP004372_1_1868873_1870408

3. ATP synthase (three protons for one ATP), EC 7.1.2.2, 3.6.3.14
   H2O [cytosol] + 2 H+ [cytosol] + ATP [cytosol] → Phosphate [cytosol] + ADP [cytosol] + 3 H+ [extracellular space]
   Genes: NZ_CP004372_1_1868873_1870408

Genes: NZ_CP004372_1_1868873_1870408, NZ_CP004372_1_2251931_2252971, NZ_CP004372_1_2356449_2355784, NZ_CP004372_1_2799823_2800569, NZ_CP004372_1_2938859_2937786

Subsystem: ATP biosynthesis